One subsystem of 154046.0 (lanl/friendlyNets), a genome-scale metabolic model of Hungatella hathewayi: 16 reactions and 23 genes.
The model file names no subsystems; reactions are grouped by the subsystem or pathway that their identifiers have in BiGG, VMH, KEGG or MetaCyc, so a group may be only a fragment of its pathway.

1. acetyl-CoA:L-serine O-acetyltransferase, EC 2.3.1.30
   Acetyl-CoA + L-Serine => CoA + O-Acetyl-L-serine  (cytosol)
   Genes: cysE [WP_006774152.1]

2. O3-acetyl-L-serine:hydrogen-sulfide 2-amino-2-carboxyethyltransferase, EC 2.5.1.47, 2.5.1.65
   H2S + O-Acetyl-L-serine => Acetate + L-Cysteine  (cytosol)
   Genes: NQ487_RS26460 [WP_002571055.1] or cysK [WP_118042165.1]

3. L-Cysteine:2-oxoglutarate aminotransferase, EC 2.6.1.1, 2.6.1.3
   2-Oxoglutarate + L-Cysteine <=> Mercaptopyruvate + L-Glutamate  (cytosol)
   Genes: NQ487_RS12530 [WP_022033700.1] or NQ487_RS27450 [WP_006773839.1] or NQ487_RS05200 [WP_006770894.1] or NQ487_RS02515 [WP_039890478.1] or NQ487_RS24950 [WP_006774837.1] or NQ487_RS10250 [WP_118040224.1] or pdxR [WP_022032169.1]

4. O-Succinyl-L-homoserine succinate-lyase (adding cysteine), EC 2.5.1.48, 4.2.99.9
   L-Cysteine + O-Succinyl-L-homoserine <=> (2R)-2-azaniumyl-4-{[(2R)-2-azaniumyl-2-carboxylatoethyl]sulfanyl}butanoate + Succinate + H+  (cytosol)
   Genes: NQ487_RS18460 [WP_006775110.1] or NQ487_RS01510 [WP_006772768.1] or NQ487_RS17455 [WP_039893414.1] or NQ487_RS29625 [WP_039890639.1]

5. Methylthioadenosine methylthioribohydrolase, EC 3.2.2.16, 3.2.2.9
   5-Methylthioadenosine + H2O <=> Adenine + 5-Methylthio-D-ribose  (cytosol)
   Genes: NQ487_RS00375 [WP_022030030.1] and NQ487_RS00375 [WP_022030030.1]

6. S-Adenosyl-L-homocysteine homocysteinylribohydrolase, EC 3.2.2.9
   H2O + S-Adenosyl-homocysteine <=> Adenine + S-Ribosylhomocysteine  (cytosol)
   Genes: NQ487_RS00375 [WP_022030030.1]

7. 5-Methylthio-5-deoxy-D-ribose-1-phosphate ketol-isomerase, EC 5.3.1.23
   methylthioribose-1-phosphate <=> methylthioribulose-1-phosphate  (cytosol)
   Genes: mtnA [WP_039891652.1]

8. O-acetyl-L-homoserine:hydrogen sulfide S-(3-amino-3-carboxypropyl)transferase, EC 2.5.1.49, 4.2.99.10
   H2S + O-Acetyl-L-homoserine => Acetate + Homocysteine  (cytosol)
   Genes: NQ487_RS18460 [WP_006775110.1] or NQ487_RS01510 [WP_006772768.1] or NQ487_RS17455 [WP_039893414.1] or NQ487_RS29625 [WP_039890639.1]

9. 5-Methyltetrahydropteroyltri-L-glutamate:L-homocysteine S-methyltransferase, EC 2.1.1.14
   Homocysteine + 5-Methyltetrahydropteroyltri-L-glutamate <=> L-Methionine + Tetrahydropteroyltri-L-glutamate  (cytosol)
   Genes: metE [WP_039890700.1]

10. ATP:L-methionine S-adenosyltransferase, EC 2.5.1.6
   H2O + ATP + L-Methionine => Phosphate + PPi + S-Adenosyl-L-methionine + H+  (cytosol)
   Genes: metK [WP_006773610.1]

11. L-methionine:oxidized-thioredoxin S-oxidoreductase, EC 1.8.4.13, 1.8.4.14
   H2O + L-Methionine + trdox <=> L-Methionine S-oxide + trdrd  (cytosol)
   Genes: msrA [WP_006770842.1]

12. O-acetyl-L-homoserine acetate-lyase (L-homocysteine forming)
   O-Acetyl-L-homoserine + H2S2O3 + trdrd => Acetate + H+ + Sulfite + Homocysteine + trdox  (cytosol)
   Genes: NQ487_RS18460 [WP_006775110.1] or NQ487_RS01510 [WP_006772768.1] or NQ487_RS17455 [WP_039893414.1] or NQ487_RS29625 [WP_039890639.1]

13. 5-Methyltetrahydrofolate:L-homocysteine S-methyltransferase, EC 2.1.1.13
   Homocysteine + 5-Methyltetrahydrofolate <=> L-Methionine + Tetrahydrofolate  (cytosol)
   Genes: NQ487_RS12015 [WP_118077085.1] or WP_167594063.1

14. S-Adenosyl-L-homocysteine hydrolase, EC 3.3.1.1
   H2O + S-Adenosyl-homocysteine <=> Homocysteine + Adenosine  (cytosol)
   Genes: NQ487_RS21415 [WP_006772830.1]

15. Succinyl-CoA:L-homoserine O-succinyltransferase, EC 2.3.1.46
   Succinyl-CoA + L-Homoserine => CoA + O-Succinyl-L-homoserine  (cytosol)
   Genes: metA [WP_006774403.1]

16. O4-succinyl-L-homoserine:hydrogen sulfide S-(3-amino-3-carboxypropyl)transferase, EC 2.5.1.-, 2.5.1.48
   O-Succinyl-L-homoserine + H2S => Succinate + Homocysteine  (cytosol)
   Genes: NQ487_RS18460 [WP_006775110.1] or NQ487_RS01510 [WP_006772768.1] or NQ487_RS17455 [WP_039893414.1] or NQ487_RS29625 [WP_039890639.1]

Genes: cysE, NQ487_RS00375, NQ487_RS26460, cysK, mtnA, NQ487_RS18460, NQ487_RS01510, NQ487_RS17455, NQ487_RS29625, metE, metK, NQ487_RS12530, NQ487_RS27450, NQ487_RS05200, NQ487_RS02515, NQ487_RS24950, NQ487_RS10250, pdxR, msrA, NQ487_RS12015, WP_167594063.1, NQ487_RS21415, metA

Subsystem: Cysteine and methionine metabolism